One subsystem of output (mishakula-group/BioEMMA_article), a genome-scale metabolic model of an organism or community that the file does not name: 25 reactions and 1 gene.

reaction | equation | compartment | EC | gene rule | PMID
Phosphatidylcholine 2-acylhydrolase | H2O + Lecithin <=> H+ + Carboxylic acid + 2-Lysolecithin | cytosol | 3.1.1.4 | GJPNBCKF_03101 | -
Plasmenylethanolamine 2-acylhydrolase | H2O + Plasmenylethanolamine <=> H+ + Carboxylic acid + 1-Alkenylglycerophosphoethanolamine | cytosol | 3.1.1.4 | GJPNBCKF_03101 | -
Plasmanylcholine 2-acylhydrolase | H2O + 1-Radyl-2-acyl-sn-glycero-3-phosphocholine <=> H+ + Carboxylic acid + 1-Alkyl-sn-glycero-3-phosphocholine | cytosol | 3.1.1.4 | GJPNBCKF_03101 | -
Plasmenylcholine 2-acylhydrolase | H2O + Plasmenylcholine <=> H+ + Carboxylic acid + 1-Alkenylglycerophosphocholine | cytosol | 3.1.1.4 | GJPNBCKF_03101 | -
Plasmenylcholine 2-acylhydrolase | H2O + Plasmenylcholine <=> H+ + 1-Alkenylglycerophosphocholine + Alkanate | cytosol | 3.1.1.4 | GJPNBCKF_03101 | -
Phospholipase A2 (phosphatidate, n-C12:0) (periplasm) | H2O + 1,2-didodecanoyl-sn-glycerol 3-phosphate => 2 H+ + ddca + 1-dodecanoyl-sn-glycerol 3-phosphate | cytosol | 3.1.1.4 | GJPNBCKF_03101 | -
Phospholipase A2 (phosphatidate, n-C14:0) (periplasm) | H2O + 1,2-ditetradecanoyl-sn-glycerol 3-phosphate => 2 H+ + Myristic acid + 1-tetradecanoyl-sn-glycerol 3-phosphate | cytosol | 3.1.1.4 | GJPNBCKF_03101 | -
Phospholipase A2 (phosphatidate, n-C14:1) (periplasm) | H2O + 1,2-ditetradec-7-enoyl-sn-glycerol 3-phosphate => H+ + 1-tetradec-7-enoyl-sn-glycerol 3-phosphate + tetradecenoate | cytosol | 3.1.1.4 | GJPNBCKF_03101 | -
Phospholipase A2 (phosphatidate, n-C16:0) (periplasm) | H2O + 1,2-dihexadecanoyl-sn-glycerol 3-phosphate => H+ + Palmitate + 1-hexadecanoyl-sn-glycerol 3-phosphate | cytosol | 3.1.1.4 | GJPNBCKF_03101 | -
Phospholipase A2 (phosphatidate, n-C16:1) (periplasm) | H2O + 1,2-dihexadec-9-enoyl-sn-glycerol 3-phosphate => H+ + 1-hexadec-9-enoyl-sn-glycerol 3-phosphate + hexadecenoate | cytosol | 3.1.1.4 | GJPNBCKF_03101 | -
Phospholipase A2 (phosphatidate, n-C18:0) (periplasm) | H2O + 1,2-dioctadecanoyl-sn-glycerol 3-phosphate => 2 H+ + 1-octadecanoyl-sn-glycerol 3-phosphate + ocdca | cytosol | 3.1.1.4 | GJPNBCKF_03101 | -
Phospholipase A2 (phosphatidate, n-C18:1) (periplasm) | H2O + 1,2-dioctadec-11-enoyl-sn-glycerol 3-phosphate => H+ + 1-octadec-11-enoyl-sn-glycerol 3-phosphate + octadecenoate | cytosol | 3.1.1.4 | GJPNBCKF_03101 | -
Phospholipase A2 (phosphatidylethanolamine, n-C12:0) (periplasm) | H2O + phosphatidylethanolamine didodecanoyl => H+ + ddca + 1-Acyl-sn-glycero-3-phosphoethanolamine dodecanoyl | cytosol | 3.1.1.4 | GJPNBCKF_03101 | -
Phospholipase A2 (phosphatidylethanolamine, n-C14:0) (periplasm) | H2O + phosphatidylethanolamine ditetradecanoyl => H+ + Myristic acid + 1-Acyl-sn-glycero-3-phosphoethanolamine tetradecanoyl | cytosol | 3.1.1.4 | GJPNBCKF_03101 | -
Phospholipase A2 (phosphatidylethanolamine, n-C14:1) (periplasm) | H2O + phosphatidylethanolamine ditetradec-7-enoyl => H+ + tetradecenoate + 1-Acyl-sn-glycero-3-phosphoethanolamine tetradec-7-enoyl | cytosol | 3.1.1.4 | GJPNBCKF_03101 | -
Phospholipase A2 (phosphatidylethanolamine, n-C16:0) (periplasm) | H2O + phosphatidylethanolamine dihexadecanoyl => H+ + Palmitate + 1-Acyl-sn-glycero-3-phosphoethanolamine hexadecanoyl | cytosol | 3.1.1.4 | GJPNBCKF_03101 | -
Phospholipase A2 (phosphatidylethanolamine, n-C16:1) (periplasm) | H2O + phosphatidylethanolamine dihexadec-9enoyl => H+ + hexadecenoate + 1-Acyl-sn-glycero-3-phosphoethanolamine hexadec-9-enoyl | cytosol | 3.1.1.4 | GJPNBCKF_03101 | -
Phospholipase A2 (phosphatidylethanolamine, n-C18:1) (periplasm) | H2O + phosphatidylethanolamine dioctadec-11-enoyl => H+ + octadecenoate + L-2-Lysophosphatidylethanolamine | cytosol | 3.1.1.4 | GJPNBCKF_03101 | -
Phospholipase A2 (phosphatidylglycerol, n-C12:0) (periplasm) | H2O + Phosphatidylglycerol didodecanoyl => H+ + ddca + 1-Acyl-sn-glycero-3-phosphoglycerol dodecanoyl | cytosol | 3.1.1.4 | GJPNBCKF_03101 | -
Phospholipase A2 (phosphatidylglycerol, n-C14:0) (periplasm) | H2O + Phosphatidylglycerol ditetradecanoyl => H+ + Myristic acid + 1-Acyl-sn-glycero-3-phosphoglycerol tetradecanoyl | cytosol | 3.1.1.4 | GJPNBCKF_03101 | -
Phospholipase A2 (phosphatidylglycerol, n-C14:1) (periplasm) | H2O + Phosphatidylglycerol ditetradec-7-enoyl => H+ + tetradecenoate + 1-Acyl-sn-glycero-3-phosphoglycerol tetradec-7-enoyl | cytosol | 3.1.1.4 | GJPNBCKF_03101 | -
Phospholipase A2 (phosphatidylglycerol, n-C16:0) (periplasm) | H2O + Phosphatidylglycerol dihexadecanoyl => H+ + Palmitate + 1-Acyl-sn-glycero-3-phosphoglycerol hexadecanoyl | cytosol | 3.1.1.4 | GJPNBCKF_03101 | -
Phospholipase A2 (phosphatidylglycerol, n-C16:1) (periplasm) | H2O + Phosphatidylglycerol dihexadec-9-enoyl => H+ + hexadecenoate + 1-Acyl-sn-glycero-3-phosphoglycerol hexadec-9-enoyl | cytosol | 3.1.1.4 | GJPNBCKF_03101 | -
Phospholipase A2 (phosphatidylglycerol, n-C18:0) (periplasm) | H2O + Phosphatidylglycerol dioctadecanoyl => H+ + ocdca + 1-Acyl-sn-glycero-3-phosphoglycerol octadecanoyl | cytosol | 3.1.1.4 | GJPNBCKF_03101 | -
Phospholipase A2 (phosphatidylglycerol, n-C18:1) (periplasm) | H2O + Phosphatidylglycerol dioctadec-11-enoyl => H+ + octadecenoate + 1-Acyl-sn-glycero-3-phosphoglycerol octadec-11-enoyl | cytosol | 3.1.1.4 | GJPNBCKF_03101 | -

Subsystem: PWY-8412